bisabolene biosynthesis (engineered) in an organism or community that the file does not name
Subsystem of MGYG000316747.gff (ParkinsonLab/ChickenGIT_modeling), a genome-scale metabolic model of an organism or community that the file does not name. It holds 3 reactions and 1 gene.

1. Isopentenyl-diphosphate delta3-delta2-isomerase, EC 5.3.3.2
   Isopentenyldiphosphate ⇌ DMAPP  (cytosol)

2. Geranyl-diphosphate:isopentenyl-diphosphate geranyltrans-transferase, EC 2.5.1.10
   Isopentenyldiphosphate + Geranyldiphosphate → H+ + PPi + Farnesyldiphosphate  (cytosol)
   Genes: MGYG000316747_6_16678_15935

3. Isopentenyl phosphate isomerase, EC 5.3.3.2
   Isopentenyl phosphate ⇌ DMAP  (cytosol)